Alternate Carbon Metabolism in Escherichia coli (genome 562.61465)
Subsystem of BiGGr 562_61465, a genome-scale metabolic model of Escherichia coli (genome 562.61465). It holds 208 reactions and 212 genes.
The model file names no subsystems; reactions are grouped by the subsystem or pathway that their identifiers have in BiGG, VMH, KEGG or MetaCyc, so a group may be only a fragment of its pathway.

1. phosphopentomutase, EC 5.4.2, 5.4.2.2, 5.4.2.7
   alpha-D-ribose 1-phosphate(2-) <=> D-ribofuranose 5-phosphate(2-)  (cytosol)
   Genes: HJDMNIBI_00484

2. ribose 5-phosphate phosphatase
   H2O + D-ribofuranose 5-phosphate(2-) => phosphate + D-ribofuranose  (cytosol)
   Genes: HJDMNIBI_01355 or HJDMNIBI_03358 or HJDMNIBI_01139 or HJDMNIBI_03005 or HJDMNIBI_04433

3. ribokinase, EC 2.7.1.15
   ATP(4-) + D-ribofuranose => ADP(3-) + hydron + D-ribofuranose 5-phosphate(2-)  (cytosol)
   Genes: HJDMNIBI_04489

4. Propionate kinase, EC 2.7.2.15
   ADP(3-) + propanoyl phosphate(2-) <=> ATP(4-) + propionate  (cytosol)
   Genes: HJDMNIBI_03844

5. xylulokinase, EC 2.7.1.17
   ATP(4-) + D-xylulose => ADP(3-) + hydron + D-xylulose 5-phosphate(2-)  (cytosol)
   Genes: HJDMNIBI_00564 or HJDMNIBI_04288

6. galactokinase, EC 2.7.1.6
   ATP(4-) + alpha-D-galactose <=> ADP(3-) + alpha-D-galactose 1-phosphate(2-) + hydron  (cytosol)
   Genes: HJDMNIBI_01220

7. UDPglucose--hexose-1-phosphate uridylyltransferase, EC 2.7.7.12
   alpha-D-galactose 1-phosphate(2-) + UDP-alpha-D-glucose(2-) <=> D-glucopyranose 1-phosphate(2-) + UDP-alpha-D-galactose(2-)  (cytosol)
   Genes: HJDMNIBI_01221

8. phosphoglucomutase, EC 5.4.2.2, 5.4.2.5, 5.4.2.8
   D-glucopyranose 1-phosphate(2-) <=> D-glucopyranose 6-phosphate(2-)  (cytosol)
   Genes: HJDMNIBI_03358 or HJDMNIBI_01152 or HJDMNIBI_01977

9. alpha,alpha-trehalose-phosphate synthase (UDP-forming), EC 2.4.1.15
   D-glucopyranose 6-phosphate(2-) + UDP-alpha-D-glucose(2-) => hydron + alpha,alpha-trehalose 6-phosphate(2-) + UDP(3-)  (cytosol)
   Genes: HJDMNIBI_02587

10. Cinnamate dioxygenase, EC 1.14.12.19
   trans-cinnamate + hydron + NADH(2-) + dioxygen => (E)-3-[(5S,6R)-5,6-dihydroxycyclohexa-1,3-dienyl]acrylate + NAD(1-)  (cytosol)
   Genes: HJDMNIBI_03241 and HJDMNIBI_03236 and HJDMNIBI_03239 and HJDMNIBI_03238

11. 2,3-dihydroxycinnamate dehydrogenase, EC 1.3.1.87
   (E)-3-[(5S,6R)-5,6-dihydroxycyclohexa-1,3-dienyl]acrylate + NAD(1-) => trans-caffeate + hydron + NADH(2-)  (cytosol)
   Genes: HJDMNIBI_03240

12. 2,3-dihydroxycinnamate 1,2-dioxygenase, EC 1.13.11.16
   trans-caffeate + dioxygen => hydron + 2-hydroxy-6-oxonona-2,4,7-trienedioate  (cytosol)
   Genes: HJDMNIBI_00842

13. lacaldehyde reductase (S-propane-1,2-diol forming), EC 1.1.1.77
   hydron + (S)-lactaldehyde + NADH(2-) <=> (S)-propane-1,2-diol + NAD(1-)  (cytosol)
   Genes: HJDMNIBI_03471

14. aldehyde dehydrogenase (butanal, NAD)
   butanal + H2O + NAD(1-) => butyrate + 2 hydron + NADH(2-)  (cytosol)

15. Acetyl-CoA:butyrate-CoA transferase, EC 2.8.3.8
   acetyl-CoA(4-) + butyrate => acetate + butyryl-CoA(4-)  (cytosol)
   Genes: HJDMNIBI_02932 and HJDMNIBI_02931

16. alcohol dehydrogenase (glycerol), EC 1.1.1.21, 1.1.1.72
   D-glyceraldehyde + hydron + NADH(2-) <=> glycerol + NAD(1-)  (cytosol)
   Genes: HJDMNIBI_02111 or HJDMNIBI_01893

17. glycerol kinase, EC 2.7.1.30
   ATP(4-) + glycerol => ADP(3-) + sn-glycerol 3-phosphate(2-) + hydron  (cytosol)
   Genes: HJDMNIBI_00045

18. glycerol-3-phosphatase, EC 3.1.3.2, 3.1.3.21
   sn-glycerol 3-phosphate(2-) + H2O => glycerol + phosphate  (cytosol)
   Genes: HJDMNIBI_01355 or HJDMNIBI_01139

19. Glycerol dehydrogenase, EC 1.1.1.6
   glycerol + NAD(1-) => dihydroxyacetone + hydron + NADH(2-)  (cytosol)
   Genes: HJDMNIBI_00064

20. Dihydroxyacetone phosphotransferase, EC 2.7.1.121
   dihydroxyacetone + phosphonatoenolpyruvate => glycerone phosphate(2-) + pyruvate  (cytosol)
   Genes: HJDMNIBI_01850 and HJDMNIBI_01848 and HJDMNIBI_03118 and HJDMNIBI_03117 and HJDMNIBI_01849

21. Rhamnulose-1-phosphate aldolase, EC 4.1.2.19
   L-rhamnulose 1-phosphate(2-) <=> glycerone phosphate(2-) + (S)-lactaldehyde  (cytosol)
   Genes: HJDMNIBI_04634

22. Tagatose-bisphosphate aldolase, EC 4.1.2.40
   D-tagatofuranose 1,6-bisphosphate(4-) <=> glycerone phosphate(2-) + glyceraldehyde 3-phosphate(2-)  (cytosol)
   Genes: (HJDMNIBI_03858 and HJDMNIBI_03865) or (HJDMNIBI_02802 and HJDMNIBI_02803)

23. glycerol-3-phosphate dehydrogenase (NADP), EC 1.1.1.94
   sn-glycerol 3-phosphate(2-) + NADP(3-) <=> glycerone phosphate(2-) + hydron + NADPH(4-)  (cytosol)
   Genes: HJDMNIBI_04336

24. L-fuculose 1-phosphate aldolase, EC 4.1.2.17
   L-fuculose 1-phosphate(2-) <=> glycerone phosphate(2-) + (S)-lactaldehyde  (cytosol)
   Genes: HJDMNIBI_03409 or HJDMNIBI_03472

25. alkaline phosphatase, EC 3.1.3, 3.1.3.1, 3.1.3.2
   glycerone phosphate(2-) + H2O => dihydroxyacetone + phosphate  (cytosol)
   Genes: HJDMNIBI_03358

26. lactaldehyde dehydrogenase, EC 1.2.1.22
   H2O + (S)-lactaldehyde + NAD(1-) => 2 hydron + (S)-lactate + NADH(2-)  (cytosol)
   Genes: HJDMNIBI_02049

27. sorbitol-6-phosphate dehydrogenase, EC 1.1.1.140
   NAD(1-) + D-glucitol 6-phosphate(2-) <=> beta-D-fructofuranose 6-phosphate(2-) + hydron + NADH(2-)  (cytosol)
   Genes: HJDMNIBI_03375

28. mannose-6-phosphate isomerase, EC 5.3.1.8
   alpha-D-mannose 6-phosphate(2-) <=> beta-D-fructofuranose 6-phosphate(2-)  (cytosol)
   Genes: HJDMNIBI_02280

29. mannitol-1-phosphate 5-dehydrogenase, EC 1.1.1.17
   D-mannitol 1-phosphate(2-) + NAD(1-) <=> beta-D-fructofuranose 6-phosphate(2-) + hydron + NADH(2-)  (cytosol)
   Genes: HJDMNIBI_04327

30. D-fructose 6-phosphate phosphatase
   beta-D-fructofuranose 6-phosphate(2-) + H2O => beta-D-fructofuranose + phosphate  (cytosol)
   Genes: HJDMNIBI_01355 or HJDMNIBI_04433 or HJDMNIBI_03358 or HJDMNIBI_03005 or HJDMNIBI_04559

31. xylose isomerase, EC 5.3.1.5
   D-glucopyranose <=> beta-D-fructofuranose  (cytosol)
   Genes: HJDMNIBI_04289

32. hexokinase (D-fructose:ATP), EC 2.7.1.1, 2.7.1.4
   ATP(4-) + beta-D-fructofuranose => ADP(3-) + beta-D-fructofuranose 6-phosphate(2-) + hydron  (cytosol)
   Genes: HJDMNIBI_00882

33. Allulose 6-phosphate epimerase, EC 5.1.3, 5.1.3.-
   D-psicose 6-phosphate(2-) <=> beta-D-fructofuranose 6-phosphate(2-)  (cytosol)
   Genes: HJDMNIBI_00209

34. Galactitol-1-phosphate dehydrogenase, EC 1.1.1.251, 1.1.1.
   galactitol 1-phosphate(2-) + NAD(1-) <=> hydron + NADH(2-) + D-tagatopyranose 1-phosphate(2-)  (cytosol)
   Genes: HJDMNIBI_02798

35. Mannonate oxidoreductase, EC 1.1.1.57
   D-mannonate + NAD(1-) <=> D-fructofuranuronate + hydron + NADH(2-)  (cytosol)
   Genes: HJDMNIBI_02178 and HJDMNIBI_02181

36. glucuronate isomerase (D-glucuronate), EC 5.3.1.12
   D-glucopyranuronate <=> D-fructofuranuronate  (cytosol)
   Genes: HJDMNIBI_03823

37. tagaturonate reductase, EC 1.1.1.58
   D-altronate + NAD(1-) <=> hydron + NADH(2-) + D-tagaturonate  (cytosol)
   Genes: HJDMNIBI_02153

38. 2-dehydro-L-gulonate reductase (NADH)
   2-dehydro-L-idonate + hydron + NADH(2-) => L-idonate + NAD(1-)  (cytosol)
   Genes: HJDMNIBI_04275

39. L-idonate 5-dehydrogenase, EC 1.1.1.264, 1.1.1.366
   5-dehydro-D-gluconate + hydron + NADH(2-) <=> L-idonate + NAD(1-)  (cytosol)
   Genes: HJDMNIBI_00395

40. 2,3-dihydroxyphenylpropionate dehydrogenase, EC 1.3.1.87
   3-(cis-5,6-dihydroxycyclohexa-1,3-dienyl)propanoate + NAD(1-) => 3-(2,3-dihydroxyphenyl)propanoate + hydron + NADH(2-)  (cytosol)
   Genes: HJDMNIBI_03240

41. 2,3-dihydroxypheylpropionate 1,2-dioxygenase, EC 1.13.11.16
   3-(2,3-dihydroxyphenyl)propanoate + dioxygen => hydron + 2-hydroxy-6-oxonona-2,4-dienedioate  (cytosol)
   Genes: HJDMNIBI_00842

42. 2,5-diketo-D-gluconate reductase (NADPH), EC 1.1.1, 1.1.1.215
   2,5-didehydro-D-gluconate + hydron + NADPH(4-) => 5-dehydro-D-gluconate + NADP(3-)  (cytosol)
   Genes: HJDMNIBI_04275

43. L-indonate 5-dehydrogenase (NADP), EC 1.1.1.264
   5-dehydro-D-gluconate + hydron + NADPH(4-) => L-idonate + NADP(3-)  (cytosol)
   Genes: HJDMNIBI_00395

44. aldehyde dehydrogenase (acetaldehyde, NADP), EC 1.2.1.-, 1.2.1.4, 1.2.1.5
   acetaldehyde + H2O + NADP(3-) => acetate + 2 hydron + NADPH(4-)  (cytosol)
   Genes: HJDMNIBI_04315 or HJDMNIBI_03746 or HJDMNIBI_03740 or HJDMNIBI_00979 or HJDMNIBI_00397

45. 2-dehydro-L-gulonate reductase (NADPH)
   2-dehydro-L-idonate + hydron + NADPH(4-) => L-idonate + NADP(3-)  (cytosol)
   Genes: HJDMNIBI_04275

46. gamma-glutamyl-gamma aminobutyric acid dehydrogenase, EC 1.2.1.-
   gamma-glutamyl-gamma-aminobutyraldehyde + H2O + NADP(3-) <=> 4-(L-gamma-glutamylamino)butanoate + 2 hydron + NADPH(4-)  (cytosol)
   Genes: HJDMNIBI_01960

47. gamma-glutamyl-gamma-aminobutyric acid hydrolase, EC 3.5.1.94
   4-(L-gamma-glutamylamino)butanoate + H2O => gamma-aminobutyric acid + L-glutamate(1-)  (cytosol)
   Genes: HJDMNIBI_01958

48. gamma glutamyl putrescine synthase, EC 6.3.1.11
   ATP(4-) + L-glutamate(1-) + 1,4-butanediammonium => ADP(3-) + gamma-L-glutamylputrescinium(1+) + hydron + phosphate  (cytosol)
   Genes: HJDMNIBI_01957

49. gamma glutamyl putrescine oxidase
   gamma-L-glutamylputrescinium(1+) + H2O + dioxygen => gamma-glutamyl-gamma-aminobutyraldehyde + hydrogen peroxide + ammonium  (cytosol)
   Genes: HJDMNIBI_01961

50. Hydroxypyruvate reductase (NADPH), EC 1.1.1, 1.1.1.79, 1.1.1.81
   hydron + 3-hydroxypyruvate + NADPH(4-) => D-glycerate + NADP(3-)  (cytosol)
   Genes: HJDMNIBI_01618 or HJDMNIBI_04275

51. aldehyde dehydrogenase (propanal, NADP)
   H2O + NADP(3-) + propanal => 2 hydron + NADPH(4-) + propionate  (cytosol)
   Genes: HJDMNIBI_04315 or HJDMNIBI_00397 or HJDMNIBI_03746

52. 3-keto-L-gulonate 6-phosphate decarboxylase, EC 4.1.1.85
   3-dehydro-L-gulonate 6-phosphate + hydron => CO2 + L-xylulose 5-phosphate(2-)  (cytosol)
   Genes: HJDMNIBI_00325 or HJDMNIBI_04307

53. L-xylulose 5-phosphate 3-epimerase, EC 5.-.-.-, 5.1.3.22
   L-xylulose 5-phosphate(2-) => L-ribulose 5-phosphate(2-)  (cytosol)
   Genes: HJDMNIBI_00326 or HJDMNIBI_04308

54. L-ribulose-phosphate 4-epimerase, EC 5.1.3.4
   L-ribulose 5-phosphate(2-) <=> D-xylulose 5-phosphate(2-)  (cytosol)
   Genes: HJDMNIBI_00562 or HJDMNIBI_00327 or HJDMNIBI_04309

55. 2,3 dioxo-L-gulonate reductase, EC 1.1.1.130
   2,3-diketogulonate + hydron + NADH(2-) => 3-dehydro-L-gulonate + NAD(1-)  (cytosol)
   Genes: HJDMNIBI_04299

56. 3-keto-L-gulonate kinase, EC 2.7.1.53
   3-dehydro-L-gulonate + ATP(4-) => 3-dehydro-L-gulonate 6-phosphate + ADP(3-) + hydron  (cytosol)
   Genes: HJDMNIBI_04306

57. 2,5-diketo-D-gluconate reductase
   2,5-didehydro-D-gluconate + hydron + NADPH(4-) => 2-dehydro-L-idonate + NADP(3-)  (cytosol)
   Genes: HJDMNIBI_03747 or HJDMNIBI_00702

58. 2-Dehydro-L-gulonate reductase to gluconate (NADH)
   2-dehydro-L-idonate + hydron + NADH(2-) => D-gluconate + NAD(1-)  (cytosol)
   Genes: HJDMNIBI_04275

59. 5-keto-D-gluconate 5-reductase
   D-gluconate + NAD(1-) <=> 5-dehydro-D-gluconate + hydron + NADH(2-)  (cytosol)
   Genes: HJDMNIBI_03515 or HJDMNIBI_00394

60. 5-dehydro-D-gluconate reductase, EC 1.1.1, 1.1.1.69
   5-dehydro-D-gluconate + hydron + NADPH(4-) => D-gluconate + NADP(3-)  (cytosol)
   Genes: HJDMNIBI_00394

61. oxepin-CoA hydrolase/ 3-oxo-5,6-dehydrosuberyl-CoA semialdehyde dehydrogenase (NADP+)
   2-oxepin-2(3H)-ylideneacetyl-CoA(4-) + 2 H2O + NADP(3-) => 3-oxo-5,6-dehydrosuberyl-CoA(5-) + 2 hydron + NADPH(4-)  (cytosol)
   Genes: HJDMNIBI_02019

62. 3-oxo-5,6-dehydrosuberyl-CoA thiolase, EC 2.3.1.223
   3-oxo-5,6-dehydrosuberyl-CoA(5-) + coenzyme A(4-) => 2,3-didehydroadipoyl-CoA(5-) + acetyl-CoA(4-)  (cytosol)
   Genes: HJDMNIBI_02029 and HJDMNIBI_02026

63. 2,3-dehydroadipyl-CoA hydratase, EC 4.2.1.17
   2,3-didehydroadipoyl-CoA(5-) + H2O <=> (3S)-hydroxyadipyl-CoA(5-)  (cytosol)
   Genes: HJDMNIBI_02025

64. 3-hydroxyadipyl-CoA dehydrogenase (NAD+), EC 1.1.1.157, 1.1.1.35
   (3S)-hydroxyadipyl-CoA(5-) + NAD(1-) <=> hydron + NADH(2-) + 3-oxoadipyl-CoA(5-)  (cytosol)
   Genes: HJDMNIBI_02027

65. 3-(3-hydroxy-phenyl)propionate hydroxylase, EC 1.14.13.127
   3-(3-hydroxyphenyl)propanoate + hydron + NADH(2-) + dioxygen => 3-(2,3-dihydroxyphenyl)propanoate + H2O + NAD(1-)  (cytosol)
   Genes: HJDMNIBI_00841

66. ureidoglycolate dehydrogenase, EC 1.1.1.154, 1.1.1.350
   NAD(1-) + (-)-ureidoglycolate => hydron + NADH(2-) + oxalurate  (cytosol)
   Genes: HJDMNIBI_01001

67. Hydroxypyruvate reductase (NADH), EC 1.1.1.26, 1.1.1.29, 1.1.1.81
   hydron + 3-hydroxypyruvate + NADH(2-) => D-glycerate + NAD(1-)  (cytosol)
   Genes: HJDMNIBI_01618 or HJDMNIBI_04275

68. malate decarboxylating oxidoreductase (decarboxylating), EC 1.1.1.83
   (R)-malate(2-) + NAD(1-) => CO2 + NADH(2-) + pyruvate  (cytosol)
   Genes: HJDMNIBI_02477

69. Phenylpropanoate Dioxygenase, EC 1.14.12.19
   hydron + NADH(2-) + dioxygen + 3-phenylpropionate => 3-(cis-5,6-dihydroxycyclohexa-1,3-dienyl)propanoate + NAD(1-)  (cytosol)
   Genes: HJDMNIBI_03241 and HJDMNIBI_03236 and HJDMNIBI_03239 and HJDMNIBI_03238

70. L-galactonate oxidoreductase, EC 1.1.1.
   L-galactonate + NAD(1-) => hydron + NADH(2-) + D-tagaturonate  (cytosol)
   Genes: HJDMNIBI_00456

71. 3-hydroxycinnamate hydroxylase, EC 1.14.13.127
   trans-3-coumarate + hydron + NADH(2-) + dioxygen => trans-caffeate + H2O + NAD(1-)  (cytosol)
   Genes: HJDMNIBI_00841

72. aldehyde dehydrogenase (phenylacetaldehyde, NAD), EC 1.2.1.39, 1.2.1.5
   H2O + NAD(1-) + phenylacetaldehyde <=> 2 hydron + NADH(2-) + phenylacetate  (cytosol)
   Genes: HJDMNIBI_02017

73. Propane-1,2-diol:NADP+ 1-oxidoreductase, EC 1.1.1
   hydron + (R)-lactaldehyde + NADPH(4-) => (R)-propane-1,2-diol + NADP(3-)  (cytosol)
   Genes: HJDMNIBI_00819

74. 1,3-propanediol dehydrogenase
   3-hydroxypropanal + hydron + NADPH(4-) <=> propane-1,3-diol + NADP(3-)  (cytosol)
   Genes: HJDMNIBI_03746

75. acrylyl-CoA reductase, EC 1.3.1.-, 1.3.1.84
   NADP(3-) + propionyl-CoA(4-) <=> hydron + NADPH(4-) + acryloyl-CoA(4-)  (cytosol)
   Genes: HJDMNIBI_03976

76. Methylmalonyl-CoA decarboxylase, EC 4.1.1.41, 4.1.1.9
   hydron + (S)-methylmalonyl-CoA(5-) => CO2 + propionyl-CoA(4-)  (cytosol)
   Genes: HJDMNIBI_03604

77. Propanoyl-CoA: succinate CoA-transferase, EC 2.8.3.1
   propionyl-CoA(4-) + succinate(2-) => propionate + succinyl-CoA(5-)  (cytosol)
   Genes: HJDMNIBI_03605

78. acetate-CoA ligase (ADP-forming), EC 6.2.1.13
   ATP(4-) + coenzyme A(4-) + propionate => ADP(3-) + phosphate + propionyl-CoA(4-)  (cytosol)
   Genes: HJDMNIBI_00191 or HJDMNIBI_00829

79. Phosphate acetyltransferase, EC 2.3.1.222, 2.3.1.8
   phosphate + propionyl-CoA(4-) => coenzyme A(4-) + propanoyl phosphate(2-)  (cytosol)
   Genes: HJDMNIBI_03009

80. phenylacetate-CoA ligase, EC 6.2.1.30
   ATP(4-) + coenzyme A(4-) + phenylacetate => adenosine 5'-monophosphate(2-) + phenylacetyl-CoA(4-) + diphosphate(3-)  (cytosol)
   Genes: HJDMNIBI_02030

81. phenylacetyl-CoA thioesterase
   H2O + phenylacetyl-CoA(4-) => coenzyme A(4-) + hydron + phenylacetate  (cytosol)
   Genes: HJDMNIBI_02028

82. maltose O-acetyltransferase, EC 2.3.1.79
   acetyl-CoA(4-) + maltose <=> 1-O-acetylmaltose + coenzyme A(4-)  (cytosol)
   Genes: HJDMNIBI_00945

83. D-glucose O-acetyltransferase, EC 2.3.1.79
   acetyl-CoA(4-) + D-glucopyranose <=> 6-O-acetyl-beta-D-glucose + coenzyme A(4-)  (cytosol)
   Genes: HJDMNIBI_00945

84. 2-Oxobutanoate formate lyase, EC 2.3.1, 2.3.1.54
   2-oxobutanoate + coenzyme A(4-) => formate + propionyl-CoA(4-)  (cytosol)
   Genes: (HJDMNIBI_01481 and HJDMNIBI_01482 and HJDMNIBI_03278) or (HJDMNIBI_01481 and HJDMNIBI_01482) or (HJDMNIBI_01481 and HJDMNIBI_03843)

85. Formyl-CoA Transferase, EC 2.8.3.16
   formyl-CoA(4-) + oxalate(2-) <=> formate + oxalyl-CoA(5-)  (cytosol)
   Genes: HJDMNIBI_03075

86. Oxalyl-CoA decarboxylase, EC 4.1.1.8
   hydron + oxalyl-CoA(5-) => CO2 + formyl-CoA(4-)  (cytosol)
   Genes: HJDMNIBI_03074

87. 2-methylcitrate synthase, EC 2.3.3.5
   H2O + oxaloacetate(2-) + propionyl-CoA(4-) => 2-methylcitrate(3-) + coenzyme A(4-) + hydron  (cytosol)
   Genes: HJDMNIBI_00827

88. 2-methylcitrate dehydratase, EC 4.2.1.79
   2-methylcitrate(3-) => (Z)-but-2-ene-1,2,3-tricarboxylate + H2O  (cytosol)
   Genes: HJDMNIBI_00828

89. 2-methylisocitrate dehydratase, EC 4.2.1.99
   (Z)-but-2-ene-1,2,3-tricarboxylate + H2O <=> (2S,3R)-3-hydroxybutane-1,2,3-tricarboxylate  (cytosol)
   Genes: HJDMNIBI_00616

90. methylisocitrate lyase, EC 4.1.3.30
   (2S,3R)-3-hydroxybutane-1,2,3-tricarboxylate <=> pyruvate + succinate(2-)  (cytosol)
   Genes: HJDMNIBI_00825

91. 2-dehydro-3-deoxy-6-phosphogalactonate aldolase, EC 4.1.2.21, 4.1.2.55
   6-phosphonato-2-dehydro-3-deoxy-D-galactate(3-) <=> glyceraldehyde 3-phosphate(2-) + pyruvate  (cytosol)
   Genes: HJDMNIBI_04429

92. Glyceraldehyde-3-phosphate phosphatase
   glyceraldehyde 3-phosphate(2-) + H2O => D-glyceraldehyde + phosphate  (cytosol)
   Genes: HJDMNIBI_02399

93. 2-keto-3-deoxy-L-rhamnonate aldolase
   2-dehydro-3-deoxy-L-rhamnonate <=> (S)-lactaldehyde + pyruvate  (cytosol)
   Genes: HJDMNIBI_02955

94. lacaldehyde reductase (S-propane-1,2-diol forming)
   hydron + (S)-lactaldehyde + NADPH(4-) => (S)-propane-1,2-diol + NADP(3-)  (cytosol)
   Genes: HJDMNIBI_00819

95. 2-dehydro-3-deoxy-D-arabinonate Aldolase
   2-dehydro-3-deoxy-D-arabinonate <=> (Z)-1,2-ethenediol + pyruvate  (cytosol)
   Genes: GAP

96. 2,5-diketo-D-gluconate reductase (NADH)
   2,5-didehydro-D-gluconate + hydron + NADH(2-) => 5-dehydro-D-gluconate + NAD(1-)  (cytosol)
   Genes: HJDMNIBI_04275

97. 7-?-hydroxysteroid dehydrogenase
   Cholate c + NAD(1-) => 3alpha,12alpha-dihydroxy-7-oxo-5beta-cholanate + hydron + NADH(2-)  (cytosol)
   Genes: HJDMNIBI_02287

98. 2-Dehydro-L-gulonate reductase to gluconate (NADPH)
   2-dehydro-L-idonate + hydron + NADPH(4-) => D-gluconate + NADP(3-)  (cytosol)
   Genes: HJDMNIBI_04275

99. NADPH-dependent curcumin reductase
   curcumin + hydron + NADPH(4-) => dihydrocurcumin + NADP(3-)  (cytosol)
   Genes: HJDMNIBI_02081

100. NADPH-dependent dihydrocurcumin reductase
   dihydrocurcumin + hydron + NADPH(4-) => NADP(3-) + tetrahydrocurcumin  (cytosol)
   Genes: HJDMNIBI_02081

101. 3-sulfolactaldehyde reductase
   hydron + NADH(2-) + 3-sulfolactaldehyde(1-) => 3-sulfopropanediol(1-) + NAD(1-)  (cytosol)
   Genes: HJDMNIBI_04611

102. 3-Hydroxypropanal Dehydrogenase
   3-hydroxypropanal + H2O + NAD(1-) => 3-hydroxypropionate + 2 hydron + NADH(2-)  (cytosol)
   Genes: HJDMNIBI_01960

103. myo-Inositol:oxygen oxidoreductase, EC 1.13.99.1
   myo-inositol + dioxygen <=> D-glucopyranuronate + H2O + hydron  (cytosol)
   Genes: HJDMNIBI_04206

104. ring 1,2-phenylacetyl-CoA epoxidase (NADPH)
   hydron + NADPH(4-) + dioxygen + phenylacetyl-CoA(4-) => H2O + NADP(3-) + 2-(1,2-epoxy-1,2-dihydrophenyl)acetyl-CoA(4-)  (cytosol)
   Genes: HJDMNIBI_02023 and HJDMNIBI_02020 and HJDMNIBI_02024 and HJDMNIBI_02021 and HJDMNIBI_02022

105. ring 1,2-epoxyphenylacetyl-CoA isomerase (oxepin-CoA forming)
   2-(1,2-epoxy-1,2-dihydrophenyl)acetyl-CoA(4-) <=> 2-oxepin-2(3H)-ylideneacetyl-CoA(4-)  (cytosol)
   Genes: HJDMNIBI_02026

106. Methylmalonyl-CoA mutase
   succinyl-CoA(5-) => (S)-methylmalonyl-CoA(5-)  (cytosol)
   Genes: HJDMNIBI_03602

107. glucuronate isomerase (D-galacturonate), EC 5.3.1.12
   aldehydo-D-galacturonate <=> D-tagaturonate  (cytosol)
   Genes: HJDMNIBI_03823

108. acetyl-CoA:acetoacetyl-CoA transferase, EC 2.8.3.8, 2.8.3.9
   acetoacetate + acetyl-CoA(4-) => acetoacetyl-CoA(4-) + acetate  (cytosol)
   Genes: (HJDMNIBI_02932 and HJDMNIBI_02931) or HJDMNIBI_02364

109. Acetyl-CoA:hexanoate-CoA transferase, EC 2.8.3.8
   acetyl-CoA(4-) + hexanoate => acetate + hexanoyl-CoA(4-)  (cytosol)
   Genes: HJDMNIBI_02932 and HJDMNIBI_02931

110. 2-hydroxy-6-ketonona-2,4-dienedioic acid hydrolase, EC 3.7.1.14
   H2O + 2-hydroxy-6-oxonona-2,4-dienedioate => hydron + 2-oxopent-4-enoate + succinate(2-)  (cytosol)
   Genes: HJDMNIBI_00843

111. 2-oxopent-4-enoate hydratase, EC 4.2.1.80
   H2O + 2-oxopent-4-enoate => (S)-4-hydroxy-2-oxopentanoate  (cytosol)
   Genes: HJDMNIBI_00844

112. 4-hydroxy-2-oxopentanoate aldolase, EC 4.1.2, 4.1.2.n4, 4.1.3.39
   (S)-4-hydroxy-2-oxopentanoate => acetaldehyde + pyruvate  (cytosol)
   Genes: HJDMNIBI_00846

113. 2-hydroxy-6-ketononotrienedioate hydrolase, EC 3.7.1.14
   H2O + 2-hydroxy-6-oxonona-2,4,7-trienedioate => fumarate(2-) + hydron + 2-oxopent-4-enoate  (cytosol)
   Genes: HJDMNIBI_00843

114. trehalose-6-phosphate hydrolase, EC 3.2.1.122, 3.2.1.93
   H2O + alpha,alpha-trehalose 6-phosphate(2-) => D-glucopyranose 6-phosphate(2-) + D-glucopyranose  (cytosol)
   Genes: HJDMNIBI_00370

115. Fructoselysine phosphate deglycase
   fructoselysine 6-phosphate(1-) + H2O <=> D-glucopyranose 6-phosphate(2-) + L-lysinium(1+)  (cytosol)
   Genes: HJDMNIBI_04092

116. trehalose-phosphatase, EC 3.1.3.12
   H2O + alpha,alpha-trehalose 6-phosphate(2-) => phosphate + alpha,alpha-trehalose  (cytosol)
   Genes: HJDMNIBI_02588

117. alpha,alpha-trehalase, EC 3.2.1.28
   H2O + alpha,alpha-trehalose => 2 D-glucopyranose  (cytosol)
   Genes: HJDMNIBI_04240

118. UDPglucose 4-epimerase, EC 5.1.3.2
   UDP-alpha-D-glucose(2-) <=> UDP-alpha-D-galactose(2-)  (cytosol)
   Genes: HJDMNIBI_01222

119. hexokinase (D-mannose:ATP), EC 2.7.1.1, 2.7.1.7
   ATP(4-) + D-mannopyranose => ADP(3-) + hydron + alpha-D-mannose 6-phosphate(2-)  (cytosol)

120. phosphomannomutase, EC 5.4.2.8
   alpha-D-mannose 1-phosphate(2-) <=> alpha-D-mannose 6-phosphate(2-)  (cytosol)
   Genes: HJDMNIBI_02742

121. mannose 6-phosphate phosphatase
   H2O + alpha-D-mannose 6-phosphate(2-) => D-mannopyranose + phosphate  (cytosol)
   Genes: HJDMNIBI_01355 or HJDMNIBI_02399 or HJDMNIBI_04433 or HJDMNIBI_04559

122. L-ribulokinase (L-ribulose), EC 2.7.1.16
   ATP(4-) + L-ribulose => ADP(3-) + hydron + L-ribulose 5-phosphate(2-)  (cytosol)
   Genes: HJDMNIBI_00564

123. 2-dehydro-3-deoxygluconokinase, EC 2.7.1.178, 2.7.1.45
   2-dehydro-3-deoxy-D-gluconate + ATP(4-) => 2-dehydro-3-deoxy-6-phosphonato-D-gluconate(3-) + ADP(3-) + hydron  (cytosol)
   Genes: HJDMNIBI_04247

124. fructose-1-phosphate kinase, EC 2.7.1.56
   ATP(4-) + beta-D-fructofuranose 1-phosphate(2-) => ADP(3-) + beta-D-fructofuranose 1,6-bisphosphate(4-) + hydron  (cytosol)
   Genes: HJDMNIBI_02878

125. L-fuculokinase, EC 2.7.1.51
   ATP(4-) + L-fuculose => ADP(3-) + L-fuculose 1-phosphate(2-) + hydron  (cytosol)
   Genes: HJDMNIBI_03475

126. N-acetyl-D-mannosamine kinase, EC 2.7.1.60
   N-acetyl-D-mannosamine + ATP(4-) => N-acetyl-D-mannopyranosamine 6-phosphate(2-) + ADP(3-) + hydron  (cytosol)
   Genes: HJDMNIBI_03946

127. N-acetylmannosamine 6-phosphate epimerase, EC 5.1.3.9
   N-acetyl-D-mannopyranosamine 6-phosphate(2-) <=> N-acetyl-D-glucosamine 6-phosphate(2-)  (cytosol)
   Genes: HJDMNIBI_03947

128. N-acetylglucosamine-6-phosphate deacetylase, EC 3.5.1.25
   N-acetyl-D-glucosamine 6-phosphate(2-) + H2O => acetate + alpha-D-glucosamine 6-phosphate(1-)  (cytosol)
   Genes: HJDMNIBI_01141

129. glucosamine-6-phosphate deaminase, EC 3.5.99.6
   alpha-D-glucosamine 6-phosphate(1-) + H2O => beta-D-fructofuranose 6-phosphate(2-) + ammonium  (cytosol)
   Genes: HJDMNIBI_01142

130. 2-dehydro-3-deoxygalactonokinase, EC 2.7.1.178, 2.7.1.58
   2-dehydro-3-deoxy-D-galactonate + ATP(4-) => 6-phosphonato-2-dehydro-3-deoxy-D-galactate(3-) + ADP(3-) + hydron  (cytosol)
   Genes: HJDMNIBI_04430

131. Fructoselysine Kinase
   ATP(4-) + fructosyllysine(1+) => ADP(3-) + fructoselysine 6-phosphate(1-) + hydron  (cytosol)
   Genes: HJDMNIBI_04094

132. ribose 1-phosphokinase
   ATP(4-) + alpha-D-ribose 1-phosphate(2-) => ADP(3-) + hydron + alpha-D-ribose 1,5-bisphosphate(4-)  (cytosol)

133. ribose-1,5-bisphosphokinase, EC 2.7.4.23
   ATP(4-) + alpha-D-ribose 1,5-bisphosphate(4-) => ADP(3-) + 5-O-phosphonato-alpha-D-ribofuranosyl diphosphate(5-)  (cytosol)
   Genes: HJDMNIBI_00218

134. Allose kinase, EC 2.7.1.55
   aldehydo-D-allose + ATP(4-) => ADP(3-) + D-allose 6-phosphate(2-) + hydron  (cytosol)
   Genes: HJDMNIBI_00208

135. Allose 6-phosphate isomerase, EC 5.3.1.6
   D-allose 6-phosphate(2-) <=> D-psicose 6-phosphate(2-)  (cytosol)
   Genes: HJDMNIBI_00214

136. rhamnulokinase, EC 2.7.1.5
   ATP(4-) + L-rhamnulose => ADP(3-) + hydron + L-rhamnulose 1-phosphate(2-)  (cytosol)
   Genes: HJDMNIBI_04636

137. L-xylulokinase, EC 2.7.1.53
   ATP(4-) + L-xylulose => ADP(3-) + hydron + L-xylulose 5-phosphate(2-)  (cytosol)
   Genes: HJDMNIBI_00564 or HJDMNIBI_04306

138. 6-deoxy-6-sulfofructose kinase
   ATP(4-) + 6-deoxy-6-sulfo-D-fructofuranose(1-) => ADP(3-) + hydron + 6-deoxy-6-sulfo-D-fructofuranose 1-phosphate(3-)  (cytosol)
   Genes: HJDMNIBI_04612

139. 6-deoxy-6-sulfofructose-1-phosphate aldolase
   6-deoxy-6-sulfo-D-fructofuranose 1-phosphate(3-) => glycerone phosphate(2-) + 3-sulfolactaldehyde(1-)  (cytosol)
   Genes: HJDMNIBI_04610

140. ?-D-ribose 1-methylphosphonate 5-triphosphate synthase
   ATP(4-) + methylphosphonate(1-) => adenine + alpha-D-ribose 1-methylphosphonate 5-triphosphate(5-)  (cytosol)
   Genes: HJDMNIBI_00220 and HJDMNIBI_00224 and HJDMNIBI_00223 and HJDMNIBI_00225

141. RPnTP hydrolase
   H2O + alpha-D-ribose 1-methylphosphonate 5-triphosphate(5-) => hydron + diphosphate(3-) + alpha-D-ribose 1-methylphosphonate 5-phosphate(3-)  (cytosol)
   Genes: HJDMNIBI_00219

142. carbon-phosphorous lyase
   alpha-D-ribose 1-methylphosphonate 5-phosphate(3-) => methane + 5-phosphonato-alpha-D-ribose cyclic-1,2-phosphate(3-)  (cytosol)
   Genes: HJDMNIBI_00222

143. 5-phospho-?-D-ribosyl 1,2-cyclic phosphate phosphodiesterase
   H2O + 5-phosphonato-alpha-D-ribose cyclic-1,2-phosphate(3-) => hydron + alpha-D-ribose 1,5-bisphosphate(4-)  (cytosol)
   Genes: HJDMNIBI_00216

144. arabinose-5-phosphate isomerase, EC 5.3.1.13
   D-ribulose 5-phosphate(2-) <=> aldehydo-D-arabinose 5-phosphate(2-)  (cytosol)
   Genes: HJDMNIBI_03925 or HJDMNIBI_03378

145. L-rhamnose isomerase, EC 5.3.1.14
   L-rhamnopyranose <=> L-rhamnulose  (cytosol)
   Genes: HJDMNIBI_04635

146. L(+)-tartrate dehydratase, EC 4.2.1.32
   L-tartrate(2-) => H2O + oxaloacetate(2-)  (cytosol)
   Genes: HJDMNIBI_03793 and HJDMNIBI_03792

147. D-mannonate hydrolyase, EC 4.2.1.8
   D-mannonate => 2-dehydro-3-deoxy-D-gluconate + H2O  (cytosol)
   Genes: HJDMNIBI_00428

148. altronate hydrolase, EC 4.2.1.7
   D-altronate => 2-dehydro-3-deoxy-D-gluconate + H2O  (cytosol)
   Genes: HJDMNIBI_03822

149. b-galactosidase, EC 3.2.1.108, 3.2.1.23
   H2O + lactose => alpha-D-galactose + D-glucopyranose  (cytosol)
   Genes: HJDMNIBI_00838

150. xylose isomerase, EC 5.3.1.5
   D-xylopyranose <=> D-xylulose  (cytosol)
   Genes: HJDMNIBI_04289

151. Phosphoglycolate phosphatase, EC 3.1.3.18
   2-phosphonatoglycolate(3-) + H2O => glycolate + phosphate  (cytosol)
   Genes: HJDMNIBI_04105

152. Glycolate oxidase
   glycolate + ubiquinone-8 => glyoxylate + ubiquinol-8  (cytosol)
   Genes: HJDMNIBI_03708 and HJDMNIBI_03707 and HJDMNIBI_03706

153. Glycolate oxidase
   glycolate + menaquinone-8 => glyoxylate + menaquinol-8  (cytosol)
   Genes: HJDMNIBI_03708 and HJDMNIBI_03707 and HJDMNIBI_03706

154. Glycolate oxidase
   2-demethylmenaquinone-8 + glycolate => 2-demethylmenaquinol-8 + glyoxylate  (cytosol)
   Genes: HJDMNIBI_03708 and HJDMNIBI_03707 and HJDMNIBI_03706

155. adenosine hydrolase, EC 3.2.2.1, 3.2.2.7, 3.2.2.8
   adenosine + H2O => adenine + D-ribofuranose  (cytosol)
   Genes: HJDMNIBI_00531

156. L-arabinose isomerase, EC 5.3.1.4, 5.3.1.5
   aldehydo-L-arabinose <=> L-ribulose  (cytosol)
   Genes: HJDMNIBI_00563

157. L-fucose isomerase, EC 5.3.1.3
   alpha-L-fucose <=> L-fuculose  (cytosol)
   Genes: HJDMNIBI_03474

158. 2-O-alpha-mannosyl-6-phosphate-D-glycerate hydrolase, EC 3.2.1.170
   H2O + 2-O-(6-phospho-alpha-D-mannosyl)-D-glycerate => D-glycerate + alpha-D-mannose 6-phosphate(2-)  (cytosol)
   Genes: HJDMNIBI_01194

159. N-acetylmuramate 6-phosphate hydrolase, EC 4.2.1.126
   N-acetyl-beta-muramate 6-phosphate + H2O => N-acetyl-D-glucosamine 6-phosphate(2-) + (R)-lactate  (cytosol)
   Genes: HJDMNIBI_03130

160. Cytidine hydrolase, EC 3.2.2.3, 3.2.2.8
   cytidine + H2O => cytosine + D-ribofuranose  (cytosol)
   Genes: HJDMNIBI_02872 or HJDMNIBI_01120 or HJDMNIBI_00531

161. Taurine dioxygenase, EC 1.14.11.17
   2-oxoglutarate(2-) + dioxygen + taurine => ammonioacetaldehyde + CO2 + hydron + sulfite + succinate(2-)  (cytosol)
   Genes: HJDMNIBI_00858

162. phosphopentomutase 2 (deoxyribose), EC 5.4.2.7
   2-deoxy-alpha-D-ribose 1-phosphate(2-) <=> 2-deoxy-D-ribofuranose 5-phosphate(2-)  (cytosol)
   Genes: HJDMNIBI_00484

163. deoxyribose-phosphate aldolase, EC 4.1.2.4
   2-deoxy-D-ribofuranose 5-phosphate(2-) => acetaldehyde + glyceraldehyde 3-phosphate(2-)  (cytosol)
   Genes: HJDMNIBI_00482

164. N-Acetylneuraminate lyase, EC 4.1.3.3
   N-acetyl-beta-neuraminate => N-acetyl-D-mannosamine + pyruvate  (cytosol)
   Genes: HJDMNIBI_03949

165. glucarate dehydratase, EC 4.2.1.40
   D-glucarate(2-) => 5-dehydro-4-deoxy-D-glucarate(2-) + H2O  (cytosol)
   Genes: HJDMNIBI_03460 or HJDMNIBI_03459

166. 5-dehydro-4-deoxyglucarate aldolase, EC 4.1.2.20
   5-dehydro-4-deoxy-D-glucarate(2-) => 2-hydroxy-3-oxopropanoate + pyruvate  (cytosol)
   Genes: HJDMNIBI_03852

167. hydroxypyruvate isomerase, EC 5.3.1.22
   3-hydroxypyruvate <=> 2-hydroxy-3-oxopropanoate  (cytosol)
   Genes: HJDMNIBI_00993

168. Arbutin 6-phosphate glucohydrolase, EC 3.2.1.86
   arbutin 6-phosphate(2-) + H2O => D-glucopyranose 6-phosphate(2-) + hydroquinone  (cytosol)
   Genes: HJDMNIBI_03587 or HJDMNIBI_04458 or HJDMNIBI_03386

169. Phytase (periplasm)
   6 H2O + myo-inositol hexakisphosphate(12-) => myo-inositol + 6 phosphate  (periplasm)
   Genes: HJDMNIBI_01560

170. alpha,alpha-trehalase (periplasm), EC 3.2.1.28
   H2O + alpha,alpha-trehalose => 2 D-glucopyranose  (periplasm)
   Genes: HJDMNIBI_01847

171. Lyxose isomerase, EC 5.3.1.-
   L-lyxopyranose => L-xylulose  (cytosol)
   Genes: HJDMNIBI_04635

172. aldose-1-epimerase, EC 5.1.3.3
   beta-D-galactose => alpha-D-galactose  (periplasm)
   Genes: HJDMNIBI_01219

173. UDPgalactose pyrophosphohydrolase, EC 3.6.1.45
   H2O + UDP-alpha-D-galactose(2-) => alpha-D-galactose 1-phosphate(2-) + 2 hydron + uridine 5'-monophosphate(2-)  (periplasm)
   Genes: HJDMNIBI_00966

174. D-galactose 1-phosphatase, EC 3.1.3.94
   alpha-D-galactose 1-phosphate(2-) + H2O => alpha-D-galactose + phosphate  (periplasm)
   Genes: HJDMNIBI_01583

175. UDP-N-acetyl-D-glucosamine pyrophosphohydrolase (periplasm), EC 3.6.1.45
   H2O + UDP-N-acetyl-alpha-D-glucosamine(2-) => N-acetyl-alpha-D-glucosamine 1-phosphate(2-) + 2 hydron + uridine 5'-monophosphate(2-)  (periplasm)
   Genes: HJDMNIBI_00966

176. N-acetyl-D-glucosamine 1-phosphatase (periplasm), EC 3.1.3.10
   N-acetyl-alpha-D-glucosamine 1-phosphate(2-) + H2O => N-acetyl-D-glucosamine + phosphate  (periplasm)

177. UDP-N-acetyl-D-galactosamine pyrophosphohydrolase (periplasm), EC 3.6.1.45
   H2O + UDP-N-acetyl-alpha-D-galactosamine(2-) => N-acetyl-alpha-D-galactosamine 1-phosphate(2-) + 2 hydron + uridine 5'-monophosphate(2-)  (periplasm)
   Genes: HJDMNIBI_00966

178. N-acetyl-D-galactosamine 1-phosphatase (periplasm), EC 3.1.3.10
   N-acetyl-alpha-D-galactosamine 1-phosphate(2-) + H2O => N-acetyl-alpha-D-galactosamine + phosphate  (periplasm)

179. UDP-D-glucuronate pyrophosphohydrolase (periplasm)
   H2O + UDP-alpha-D-glucuronate(3-) => 1-phosphonato-alpha-D-glucuronate(3-) + 2 hydron + uridine 5'-monophosphate(2-)  (periplasm)
   Genes: HJDMNIBI_00966

180. Glucuronate 1-phosphate phosphatase (periplasm)
   1-phosphonato-alpha-D-glucuronate(3-) + H2O => D-glucopyranuronate + phosphate  (periplasm)

181. b-galactosidase, EC 3.2.1.108, 3.2.1.23
   H2O + lactose => alpha-D-galactose + D-glucopyranose  (periplasm)
   Genes: HJDMNIBI_02841

182. L-fucose isomerase, EC 5.3.1.3
   D-arabinopyranose <=> D-ribulose  (cytosol)
   Genes: HJDMNIBI_03474

183. ribose 5-phosphate phosphatase
   H2O + D-ribofuranose 5-phosphate(2-) => phosphate + D-ribofuranose  (periplasm)
   Genes: HJDMNIBI_00174 or HJDMNIBI_00872

184. Uridine hydrolase, EC 3.2.2.3
   H2O + uridine => D-ribofuranose + uracil  (cytosol)
   Genes: HJDMNIBI_02872 or HJDMNIBI_01120 or HJDMNIBI_00531

185. galactarate dehydratase, EC 4.2.1.42
   galactarate(2-) => 5-dehydro-4-deoxy-D-glucarate(2-) + H2O  (cytosol)
   Genes: HJDMNIBI_03854

186. glycerol 2-phosphate phosphatase (periplasmic), EC 3.1.3.19
   glycerol 2-phosphate(2-) + H2O => glycerol + phosphate  (periplasm)
   Genes: HJDMNIBI_00174 or HJDMNIBI_00872

187. UDPglucose pyrophosphohydrolase, EC 3.6.1.45, 3.6.1.8, 3.6.1.9
   H2O + UDP-alpha-D-glucose(2-) => D-glucopyranose 1-phosphate(2-) + 2 hydron + uridine 5'-monophosphate(2-)  (periplasm)
   Genes: HJDMNIBI_00966

188. galactonate dehydratase, EC 4.2.1.140, 4.2.1.6
   D-galactonate => 2-dehydro-3-deoxy-D-galactonate + H2O  (cytosol)
   Genes: HJDMNIBI_04427

189. 2-deoxyglucose-6-phosphatase, EC 3.1.3.68
   2-deoxy-D-glucopyranose 6-phosphate(2-) + H2O => 2-deoxy-D-glucopyranose + phosphate  (cytosol)
   Genes: HJDMNIBI_04559 or HJDMNIBI_02399 or HJDMNIBI_03005 or HJDMNIBI_00933

190. 6-phospho-beta-glucosidase
   6-phosphonato-beta-D-glucosyl-(1->4)-D-glucose(2-) + H2O => D-glucopyranose 6-phosphate(2-) + D-glucopyranose  (cytosol)
   Genes: HJDMNIBI_02406 or HJDMNIBI_03386 or HJDMNIBI_04458

191. D(-)-tartrate dehydratase, EC 4.2.1.81
   D-tartrate(2-) => H2O + oxaloacetate(2-)  (cytosol)
   Genes: HJDMNIBI_00248

192. fructoselysine 3-epimerase
   psicosyllysine(1+) <=> fructosyllysine(1+)  (cytosol)
   Genes: HJDMNIBI_04093

193. cyclic bis(3->5')diguanylate phosphodiesterase
   c-di-GMP(2-) + H2O => pGpG(3-) + hydron  (cytosol)
   Genes: HJDMNIBI_03200 or HJDMNIBI_02122 or HJDMNIBI_04246 or HJDMNIBI_01946 or HJDMNIBI_00808

194. Phosphogluconate phosphatase
   6-phosphonatooxy-D-gluconate + H2O => D-gluconate + phosphate  (cytosol)
   Genes: HJDMNIBI_04450 or HJDMNIBI_03358

195. glycerol-2-phosphate phosphatase, EC 3.1.3.19
   glycerol 2-phosphate(2-) + H2O => glycerol + phosphate  (cytosol)
   Genes: HJDMNIBI_03231

196. 2-hydroxyethyldisulfide reductase
   2,2'-dithiodiethanol + 2 glutathionate(1-) => glutathione disulfide(2-) + 2 mercaptoethanol  (cytosol)
   Genes: HJDMNIBI_03725 or HJDMNIBI_03014

197. phenylhydantoinase
   D-5-phenylhydantoin + H2O => N-carbamoyl-D-phenylglycine  (cytosol)
   Genes: HJDMNIBI_03559

198. hydroxyphenylacetyl-CoA thioesterase
   3,4-dihydroxyphenylacetyl-CoA(4-) + H2O => (3,4-dihydroxyphenyl)acetate + coenzyme A(4-) + hydron  (cytosol)
   Genes: HJDMNIBI_02028

199. chito-oligosaccharide mono-deacetylase
   diacetylchitobiose-6'-phosphate(2-) + H2O => acetate + N'-monoacetylchitobiose-6'-phosphate(1-)  (cytosol)
   Genes: HJDMNIBI_02405

200. monoacetylchitobiose-6-phosphate hydrolase
   H2O + N'-monoacetylchitobiose-6'-phosphate(1-) => N-acetyl-D-glucosamine 6-phosphate(2-) + 2-ammonio-2-deoxy-D-glucopyranose  (cytosol)
   Genes: HJDMNIBI_02406

201. erythrose-4-phosphate phosphatase
   D-erythrose 4-phosphate(2-) + H2O => D-erythrose + phosphate  (cytosol)
   Genes: HJDMNIBI_01355 or HJDMNIBI_03005 or HJDMNIBI_03358 or HJDMNIBI_04559 or HJDMNIBI_02399

202. Ribulose-5-Phosphate Phosphatase
   H2O + D-ribulose 5-phosphate(2-) => phosphate + D-ribulose  (cytosol)
   Genes: HJDMNIBI_03005

203. 3-phosphohydroxypyruvate phosphatase
   3-phosphonatooxypyruvate(3-) + H2O => 3-hydroxypyruvate + phosphate  (cytosol)
   Genes: HJDMNIBI_02490

204. L-rhamnonate dehydratase
   L-rhamnonate <=> H2O + 2-dehydro-3-deoxy-L-rhamnonate  (cytosol)
   Genes: HJDMNIBI_02957

205. D-fructose 1-phosphate phosphatase
   beta-D-fructofuranose 1-phosphate(2-) + H2O => beta-D-fructofuranose + phosphate  (cytosol)
   Genes: HJDMNIBI_03358 or HJDMNIBI_03005 or HJDMNIBI_01355 or HJDMNIBI_04433

206. D-xylonate dehydratase
   D-xylonate <=> 2-dehydro-3-deoxy-D-arabinonate + H2O  (cytosol)
   Genes: GAP

207. sulfoquinovosidase
   H2O + 3-(alpha-D-6-sulfoquinovosyl)-sn-glycerol(1-) => glycerol + 6-sulfo-alpha-D-quinovose(1-)  (cytosol)
   Genes: GAP

208. sulfoquinovose isomerase
   6-sulfo-alpha-D-quinovose(1-) => 6-deoxy-6-sulfo-D-fructofuranose(1-)  (cytosol)
   Genes: HJDMNIBI_04609

Genes: HJDMNIBI_02280, HJDMNIBI_00564, HJDMNIBI_04288, HJDMNIBI_04489, HJDMNIBI_00045, HJDMNIBI_00484, HJDMNIBI_03925, HJDMNIBI_03378, HJDMNIBI_03708, HJDMNIBI_03707, HJDMNIBI_03706, HJDMNIBI_01142, HJDMNIBI_04315, HJDMNIBI_03746, HJDMNIBI_03740, HJDMNIBI_00979, HJDMNIBI_00397, HJDMNIBI_04635, HJDMNIBI_00562, HJDMNIBI_00327, HJDMNIBI_04309, HJDMNIBI_03793, HJDMNIBI_03792, HJDMNIBI_03852, HJDMNIBI_01221, HJDMNIBI_00428, HJDMNIBI_03822, HJDMNIBI_03823, HJDMNIBI_04247, HJDMNIBI_04289, HJDMNIBI_02742, HJDMNIBI_01222, HJDMNIBI_00838, HJDMNIBI_00370, HJDMNIBI_01355, HJDMNIBI_01139, HJDMNIBI_03241, HJDMNIBI_03236, HJDMNIBI_03239, HJDMNIBI_03238, HJDMNIBI_03240, HJDMNIBI_00882, HJDMNIBI_03471, HJDMNIBI_02111, HJDMNIBI_01893, HJDMNIBI_04634, HJDMNIBI_03375, HJDMNIBI_02798, HJDMNIBI_02932, HJDMNIBI_02931, HJDMNIBI_02364, HJDMNIBI_03858, HJDMNIBI_03865, HJDMNIBI_02802, HJDMNIBI_02803, HJDMNIBI_02178, HJDMNIBI_02181, HJDMNIBI_02153, HJDMNIBI_04105, HJDMNIBI_04275, HJDMNIBI_01850, HJDMNIBI_01848, HJDMNIBI_03118, HJDMNIBI_03117, HJDMNIBI_01849, HJDMNIBI_04429, HJDMNIBI_00531, HJDMNIBI_00395, HJDMNIBI_01618, HJDMNIBI_01141, HJDMNIBI_03358, HJDMNIBI_01152, HJDMNIBI_01977, HJDMNIBI_02878, HJDMNIBI_00325, HJDMNIBI_04307, HJDMNIBI_00326, HJDMNIBI_04308, HJDMNIBI_04299, HJDMNIBI_02588, HJDMNIBI_03747, HJDMNIBI_00702, HJDMNIBI_00563, HJDMNIBI_04327, HJDMNIBI_04336, HJDMNIBI_03474, HJDMNIBI_03475, HJDMNIBI_03409, HJDMNIBI_03472, HJDMNIBI_00191, HJDMNIBI_00829, HJDMNIBI_00844, HJDMNIBI_00846, HJDMNIBI_00841, HJDMNIBI_03605, HJDMNIBI_00064, HJDMNIBI_03946, HJDMNIBI_00842, HJDMNIBI_00825, HJDMNIBI_00843, HJDMNIBI_03009, HJDMNIBI_01194, HJDMNIBI_01001, HJDMNIBI_03947, HJDMNIBI_03130, HJDMNIBI_02872, HJDMNIBI_01120, HJDMNIBI_00827, HJDMNIBI_03844, HJDMNIBI_00858, HJDMNIBI_03949, HJDMNIBI_03460, HJDMNIBI_03459, HJDMNIBI_02049, HJDMNIBI_04430, HJDMNIBI_03587, HJDMNIBI_04458, HJDMNIBI_03386, HJDMNIBI_02030, HJDMNIBI_01560, HJDMNIBI_02587, HJDMNIBI_00482, HJDMNIBI_04240, HJDMNIBI_01847, HJDMNIBI_00945, HJDMNIBI_02477, HJDMNIBI_01958, HJDMNIBI_04094, HJDMNIBI_01960, HJDMNIBI_01219, HJDMNIBI_00966, HJDMNIBI_02841, HJDMNIBI_00174, HJDMNIBI_00872, HJDMNIBI_00218, HJDMNIBI_01957, HJDMNIBI_02399, HJDMNIBI_04433, HJDMNIBI_04559, HJDMNIBI_04306, HJDMNIBI_03005, HJDMNIBI_04092, HJDMNIBI_01583, HJDMNIBI_00214, HJDMNIBI_00208, HJDMNIBI_00209, HJDMNIBI_00819, HJDMNIBI_04636, HJDMNIBI_03854, HJDMNIBI_03604, HJDMNIBI_00828, HJDMNIBI_01220, HJDMNIBI_04427, HJDMNIBI_01961, HJDMNIBI_00993, HJDMNIBI_00933, HJDMNIBI_00616, HJDMNIBI_01481, HJDMNIBI_01482, HJDMNIBI_03278, HJDMNIBI_03843, HJDMNIBI_02406, HJDMNIBI_00248, HJDMNIBI_04093, HJDMNIBI_03074, HJDMNIBI_00456, HJDMNIBI_03200, HJDMNIBI_02122, HJDMNIBI_04246, HJDMNIBI_01946, HJDMNIBI_00808, HJDMNIBI_02026, HJDMNIBI_02019, HJDMNIBI_02025, HJDMNIBI_02017, HJDMNIBI_03602, HJDMNIBI_04450, HJDMNIBI_04609, HJDMNIBI_04610, HJDMNIBI_03231, HJDMNIBI_03725, HJDMNIBI_03014, HJDMNIBI_02287, HJDMNIBI_03559, HJDMNIBI_02028, HJDMNIBI_03976, HJDMNIBI_02405, HJDMNIBI_00394, HJDMNIBI_02081, HJDMNIBI_02955, HJDMNIBI_03515, HJDMNIBI_04612, HJDMNIBI_04611, HJDMNIBI_00222, HJDMNIBI_04206, HJDMNIBI_02490, HJDMNIBI_02957, HJDMNIBI_00220, HJDMNIBI_00224, HJDMNIBI_00223, HJDMNIBI_00225, HJDMNIBI_00219, HJDMNIBI_00216, HJDMNIBI_03075, HJDMNIBI_02023, HJDMNIBI_02020, HJDMNIBI_02024, HJDMNIBI_02021, HJDMNIBI_02022, HJDMNIBI_02029, HJDMNIBI_02027, GAP